2-Acyl-sn-glycero-3-phosphoglycerol (N-C18:1) metabolism (SMP0698466)

Organism: Trabulsiella guamensis ATCC 49490
Category: Metabolite Pathway / Metabolic
Propagated by homology from SMP0653543

Summary
The metabolism of 1-Acyl-sn-glycero-3-phosphoethanolamine compounds represents a tightly coordinated sequence of biosynthetic and degradative processes that connect lipid metabolism with central carbon pathways such as glycolysis. The pathway typically begins with the formation of glycerol 3-phosphate, generated through the NADPH-dependent reduction of dihydroxyacetone phosphate (DHAP) by glycerol-3-phosphate dehydrogenase, linking the lipid pathway to glycolytic intermediates. This glycerol 3-phosphate then serves as a foundational scaffold for phospholipid biosynthesis. In the first acylation step, glycerol-3-phosphate acyltransferase transfers an acyl group from a corresponding acyl-CoA (such as lauroyl-, myristoyl-, or palmitoyl-CoA) to the sn-1 position, producing a lysophosphatidic acid (LysoPA) species. A second acyl chain, typically unsaturated, is added at the sn-2 position by 1-acylglycerol-3-phosphate O-acyltransferase, forming a fully acylated phosphatidic acid (PA). This PA is then activated by CDP-diglyceride synthetase using cytidine triphosphate (CTP) to yield CDP-diacylglycerol (CDP-DG), a key intermediate in the biosynthesis of phospholipids. Through the action of phosphatidylserine synthase, L-serine is incorporated to form phosphatidylserine (PS), which is subsequently decarboxylated by phosphatidylserine decarboxylase to produce phosphatidylethanolamine (PE). This PE can then undergo N-acylation of its ethanolamine headgroup, catalyzed by phospholipase A1, which transfers an additional acyl group (often saturated) from an acyl-CoA to form 1-Acyl-sn-glycero-3-phosphoethanolamine (N-acyl-PE). At this point, the N-acyl-PE molecule may function as a membrane-associated signaling or structural lipid. However, it can also be routed back into central metabolism. Glycerophosphoryl diester phosphodiesterase hydrolyzes the compound to yield 1-acyl-sn-glycerol 3-phosphate, ethanolamine, and a proton. The liberated ethanolamine is further catabolized by ethanolamine ammonia-lyase, which converts it into acetaldehyde and ammonia. Acetaldehyde is then oxidized by acetaldehyde dehydrogenase in the presence of NAD⁺ and Coenzyme A to form acetyl-CoA, a core metabolic intermediate that feeds directly into the TCA cycle or glycolysis via the acetyl-CoA.